A KEGG organism pathway
Organism: Polaribacter sp. MED152 (Prokaryotes > Bacteria > Bacteroidota > Polaribacter)
Derived from the reference map by orthology, which does not show that the pathway is active here.

[Reactions]
* Homogentisate => 4-Maleylacetoacetate. Homogentisate + Oxygen <=> 4-Maleylacetoacetate (R02519, EC 1.13.11.5). Catalysed by homogentisate 1,2-dioxygenase: MED152_09360.
* 4-Fumarylacetoacetate => Fumarate + Acetoacetate. Acetoacetate + Fumarate <=> 4-Fumarylacetoacetate + H2O (R01364, EC 3.7.1.2). Catalysed by fumarylacetoacetase: MED152_02970.
* Acrylamide => Acrylic acid. Acrylic acid + Ammonia <=> Acrylamide + H2O (R05551, EC 3.5.1.4). Catalysed by amidase: gatA1 (MED152_03960).
* 2-Phenylacetamide => Phenylacetic acid. 2-Phenylacetamide + H2O <=> Phenylacetic acid + Ammonia (R02540, EC 3.5.1.4). Catalysed by amidase: gatA1.
* Phenylacetonitrile => Phenylacetic acid. Phenylacetonitrile + 2 H2O <=> Phenylacetic acid + Ammonia (R07855, EC 3.5.5.1). Catalysed by nitrilase: MED152_07120.

The pathway described above: Styrene degradation - Polaribacter sp. MED152
KEGG pathway pom00643
Class: Metabolism > Xenobiotics biodegradation and metabolism
